41202.12 (emmamglass/ProbioticsAndWomensHealth): Carbon fixation in photosynthetic organisms
Organism: Ewingella americana
3 reactions and 7 genes.
The model file names no subsystems; reactions are grouped by the subsystem or pathway that their identifiers have in BiGG, VMH, KEGG or MetaCyc, so a group may be only a fragment of its pathway.
Identifiers like eame:GXP68_01245 are KEGG genes, often of other species, which seem to stand in for this genome's matching genes.

reaction | equation | compartment | EC | gene rule | PMID
5-phosphoribulose kinase | ATP + D-Ribulose5-phosphate <=> D-Ribulose 1,5-bisphosphate + ADP + H+ | cytosol | 2.7.1.19 | eame:GXP68_01245 | -
Transketolase, Putative | D-fructose-6-phosphate + Glyceraldehyde3-phosphate <=> D-Xylulose5-phosphate + D-Erythrose4-phosphate | cytosol | 2.2.1.1 | eame:GXP68_06635 or eame:GXP68_05705 or apv:Apar_0129 or eame:GXP68_02865 or eame:GXP68_06640 | -
Sedoheptulose 1,7-Bisphosphate D-Glyceraldehyde-3-Phosphate-Lyase | Glycerone-phosphate + D-Erythrose4-phosphate <=> Sedoheptulose 1,7-bisphosphate | cytosol | 4.1.2.-, 4.1.2.13 | eame:GXP68_02880 | -

Genes: eame:GXP68_01245, eame:GXP68_06635, eame:GXP68_05705, apv:Apar_0129, eame:GXP68_02865, eame:GXP68_06640, eame:GXP68_02880